2,4,6-trinitrophenol and 2,4-dinitrophenol degradation in Streptomyces coelicolor A3(2)
Subsystem of scoGEM, a genome-scale metabolic model of Streptomyces coelicolor A3(2). It holds 2 reactions and 1 gene.
The model file names no subsystems; reactions are grouped by the subsystem or pathway that their identifiers have in BiGG, VMH, KEGG or MetaCyc, so a group may be only a fragment of its pathway.

1. O-[5-(oxidonitroso)-4-oxocyclohex-2-en-1-ylidenenitroso]oxidanidolate reductase (O4OXOCYR)
   Reduced-Factor-F420 + 2 H+ + O-[5-(oxidonitroso)-4-oxocyclohex-2-en-1-ylidenenitroso]oxidanidolate -> 2,4-dinitrocyclohexan-1-one + Oxidized-Factor-F420  (cytoplasm)
   Genes: SCO1453
   MetaNetX MNXR140611

2. O-[3-nitro-5-(oxidonitroso)-4-oxocyclohex-2-en-1-ylidenenitroso]oxidanidolate reductase (ONTROOXR)
   Reduced-Factor-F420 + O-[3-nitro-5-(oxidonitroso)-4-oxocyclohex-2-en-1-ylidenenitroso]oxidanidolate -> O-[5-(hydroxynitroso)-3-(oxidonitroso)-2-oxocyclohexylidenenitroso]oxidanidolate + Oxidized-Factor-F420  (cytoplasm)
   Genes: SCO1453
   MetaNetX MNXR140612